Folate biosynthesis in Myroides injenensis M09-0166
Subsystem of 1008457.3 (emmamglass/ProbioticsAndWomensHealth), a genome-scale metabolic model of Myroides injenensis M09-0166. It holds 11 reactions and 9 genes.
The model file names no subsystems; reactions are grouped by the subsystem or pathway that their identifiers have in BiGG, VMH, KEGG or MetaCyc, so a group may be only a fragment of its pathway.
Identifiers like mpw:MPR_2506 are KEGG genes, often of other species, which seem to stand in for this genome's matching genes.

1. Aminodeoxychorismate Synthase, EC 2.6.1.85
   L-Glutamine + Chorismate <=> ADC + L-Glutamate  (cytosol)
   Genes: mpw:MPR_2506 or myz:BK054_17465

2. 7,8-dihydrofolate synthetase, EC 6.3.2.12, 6.3.2.17
   Dihydropteroate + ATP + L-Glutamate => ADP + Phosphate + H+ + Dihydrofolate  (cytosol)
   Genes: mpw:MPR_2749

3. Dihydroneopterin Aldolase, EC 4.1.2.25
   Dihydroneopterin <=> Glycolaldehyde + 6-hydroxymethyl dihydropterin  (cytosol)
   Genes: myr:MYRA21_1147

4. 2-Amino-4-hydroxy-6-hydroxymethyl-7,8-dihydropteridine:4-, EC 2.5.1.15
   ABEE + 6-hydroxymethyl dihydropterin <=> H2O + Dihydropteroate  (cytosol)
   Genes: mpw:MPR_2599

5. (2-amino-4-hydroxy-7,8-dihydropteridin-6-yl)methyl-diphosphate:4-aminobenzoate 2-amino-4-hydroxydihydropteridine-6-methenyltransferase, EC 2.5.1.15
   ABEE + 2-Amino-4-hydroxy-6-hydroxymethyl-7-8-dihydropteridinediphosphate => PPi + Dihydropteroate  (cytosol)
   Genes: mpw:MPR_2599

6. Gtp 8,9-Hydrolase, EC 3.5.4.16
   H2O + GTP => Formamidopyrimidine nucleoside triphosphate + H+  (cytosol)
   Genes: myr:MYRA21_2487 or fhw:RN87_10640

7. Formamidopyrimidine Nucleoside Triphosphate Amidohydrolase, EC 3.5.4.16
   H2O + Formamidopyrimidine nucleoside triphosphate <=> 2,5-Diaminopyrimidine nucleoside triphosphate + Formate + H+  (cytosol)
   Genes: myr:MYRA21_2487 or fhw:RN87_10640

8. 2,5-Diaminopyrimidine Nucleoside Triphosphate Mutase, EC 3.5.4.16
   2,5-Diaminopyrimidine nucleoside triphosphate <=> 2,5-Diamino-6-(5'-triphosphoryl-3',4'-trihydroxy-2'-oxopentyl)- amino-4-oxopyrimidine  (cytosol)
   Genes: myr:MYRA21_2487 or fhw:RN87_10640

9. 2-Amino-4-Hydroxy-6-(Erythro-1,2,3-Trihydroxypropyl) Dihydropteridine Triphosphate Hydrolase, EC 3.5.4.16
   2,5-Diamino-6-(5'-triphosphoryl-3',4'-trihydroxy-2'-oxopentyl)- amino-4-oxopyrimidine => H2O + 7,8-Dihydroneopterin 3'-triphosphate  (cytosol)
   Genes: myr:MYRA21_2487 or fhw:RN87_10640

10. 2-Amino-4-Hydroxy-6-(Erythro-1,2,3-Trihydroxypropyl) Dihydropteridine Triphosphate Lyase, EC 4.2.3.12
   7,8-Dihydroneopterin 3'-triphosphate <=> Triphosphate + 6-Pyruvoyltetrahydropterin  (cytosol)
   Genes: myr:MYRA21_0391 or myr:MYRA21_1418

11. 7,8-Dihydroneopterin 3'-Triphosphate Acetaldehyde-Lyase (6-Carboxy-5,6,7,8-Tetrahydropterin And Triphosphate-Forming), EC 4.1.2.50
   H2O + 7,8-Dihydroneopterin 3'-triphosphate <=> 2-amino-4-oxo-3,4,5,6,7,8-hexahydropteridine-6-carboxylate + H+ + Acetaldehyde + Triphosphate  (cytosol)
   Genes: myr:MYRA21_0391 or myr:MYRA21_1418

Genes: myr:MYRA21_0391, myr:MYRA21_1418, mpw:MPR_2749, mpw:MPR_2506, myz:BK054_17465, myr:MYRA21_1147, mpw:MPR_2599, myr:MYRA21_2487, fhw:RN87_10640